Fatty acid oxidation in Mus musculus (part 2 of 16)
Subsystem of Mus musculus (SchroederLabWSU/ecMMU1868-TPS), a genome-scale metabolic model of Mus musculus. It holds 2837 reactions and 84 genes.

reaction | equation | compartment | EC | gene rule | PMID
3-Hydroxyacyl Coenzyme A Dehydrogenase (reversible) | 3-Oxolaur-6-Cis-Enoyl Coenzyme A + Proton + Nicotinamide Adenine Dinucleotide - Reduced => (3S)-3-Hydroxydodec-Cis-6-Enoyl Coenzyme A + Nicotinamide Adenine Dinucleotide | mitochondrion | - | Hadh | -
3-Hydroxyacyl Coenzyme A Dehydrogenase | (3S)-3-Hydroxydodec-Cis-6-Enoyl Coenzyme A + Nicotinamide Adenine Dinucleotide => 3-Oxolaur-6-Cis-Enoyl Coenzyme A + Proton + Nicotinamide Adenine Dinucleotide - Reduced | mitochondrion | - | Hadh | -
3-Hydroxyacyl Coenzyme A Dehydrogenase (reversible) | 3-Oxolaur-6-Cis-Enoyl Coenzyme A + Proton + Nicotinamide Adenine Dinucleotide - Reduced => (3S)-3-Hydroxydodec-Cis-6-Enoyl Coenzyme A + Nicotinamide Adenine Dinucleotide | mitochondrion | - | Hsd17b10 | -
3-Hydroxyacyl Coenzyme A Dehydrogenase | (3S)-3-Hydroxydodec-Cis-6-Enoyl Coenzyme A + Nicotinamide Adenine Dinucleotide => 3-Oxolaur-6-Cis-Enoyl Coenzyme A + Proton + Nicotinamide Adenine Dinucleotide - Reduced | mitochondrion | - | Hsd17b10 | -
Acetyl Coenzyme A C-Acyltransferase | 3-Oxolaur-6-Cis-Enoyl Coenzyme A + Coenzyme A => Acetyl Coenzyme A + 4-Decenoyl Coenzyme A | mitochondrion | - | Acaa2 | -
Acetyl Coenzyme A C-Acyltransferase (reversible) | Acetyl Coenzyme A + 4-Decenoyl Coenzyme A => 3-Oxolaur-6-Cis-Enoyl Coenzyme A + Coenzyme A | mitochondrion | - | Hadhb | -
Acetyl Coenzyme A C-Acyltransferase | 3-Oxolaur-6-Cis-Enoyl Coenzyme A + Coenzyme A => Acetyl Coenzyme A + 4-Decenoyl Coenzyme A | mitochondrion | - | Hadhb | -
Acetyl Coenzyme A C-Acyltransferase (reversible) | Acetyl Coenzyme A + 4-Decenoyl Coenzyme A => 3-Oxolaur-6-Cis-Enoyl Coenzyme A + Coenzyme A | mitochondrion | - | Hadha | -
Acetyl Coenzyme A C-Acyltransferase | 3-Oxolaur-6-Cis-Enoyl Coenzyme A + Coenzyme A => Acetyl Coenzyme A + 4-Decenoyl Coenzyme A | mitochondrion | - | Hadha | -
Acetyl Coenzyme A C-Acyltransferase (reversible) | 2(R),6-Dimethyl-Heptanoyl Coenzyme A + Acetyl Coenzyme A => 3-Oxo-4(R),8-Dimethyl-Nonanoyl Coenzyme A + Coenzyme A | mitochondrion | - | Acaa2 | -
3-Hydroxyacyl Coenzyme A Dehydrogenase (reversible) | 3-Oxo-4(R),8-Dimethyl-Nonanoyl Coenzyme A + Proton + Nicotinamide Adenine Dinucleotide - Reduced => 3(S)-Hydroxy-4(R),8-Dimethyl-Nonanoyl Coenzyme A + Nicotinamide Adenine Dinucleotide | mitochondrion | - | Hadha | -
3-Hydroxyacyl Coenzyme A Dehydrogenase | 3(S)-Hydroxy-4(R),8-Dimethyl-Nonanoyl Coenzyme A + Nicotinamide Adenine Dinucleotide => 3-Oxo-4(R),8-Dimethyl-Nonanoyl Coenzyme A + Proton + Nicotinamide Adenine Dinucleotide - Reduced | mitochondrion | - | Hadha | -
3-Hydroxyacyl Coenzyme A Dehydrogenase (reversible) | 3-Oxo-4(R),8-Dimethyl-Nonanoyl Coenzyme A + Proton + Nicotinamide Adenine Dinucleotide - Reduced => 3(S)-Hydroxy-4(R),8-Dimethyl-Nonanoyl Coenzyme A + Nicotinamide Adenine Dinucleotide | mitochondrion | - | Hsd17b4 | -
3-Hydroxyacyl Coenzyme A Dehydrogenase | 3(S)-Hydroxy-4(R),8-Dimethyl-Nonanoyl Coenzyme A + Nicotinamide Adenine Dinucleotide => 3-Oxo-4(R),8-Dimethyl-Nonanoyl Coenzyme A + Proton + Nicotinamide Adenine Dinucleotide - Reduced | mitochondrion | - | Hsd17b4 | -
3-Hydroxyacyl Coenzyme A Dehydrogenase (reversible) | 3-Oxo-4(R),8-Dimethyl-Nonanoyl Coenzyme A + Proton + Nicotinamide Adenine Dinucleotide - Reduced => 3(S)-Hydroxy-4(R),8-Dimethyl-Nonanoyl Coenzyme A + Nicotinamide Adenine Dinucleotide | mitochondrion | - | Ehhadh | -
3-Hydroxyacyl Coenzyme A Dehydrogenase | 3(S)-Hydroxy-4(R),8-Dimethyl-Nonanoyl Coenzyme A + Nicotinamide Adenine Dinucleotide => 3-Oxo-4(R),8-Dimethyl-Nonanoyl Coenzyme A + Proton + Nicotinamide Adenine Dinucleotide - Reduced | mitochondrion | - | Ehhadh | -
3-Hydroxyacyl Coenzyme A Dehydrogenase (reversible) | 3-Oxo-4(R),8-Dimethyl-Nonanoyl Coenzyme A + Proton + Nicotinamide Adenine Dinucleotide - Reduced => 3(S)-Hydroxy-4(R),8-Dimethyl-Nonanoyl Coenzyme A + Nicotinamide Adenine Dinucleotide | mitochondrion | - | Hadh | -
3-Hydroxyacyl Coenzyme A Dehydrogenase | 3(S)-Hydroxy-4(R),8-Dimethyl-Nonanoyl Coenzyme A + Nicotinamide Adenine Dinucleotide => 3-Oxo-4(R),8-Dimethyl-Nonanoyl Coenzyme A + Proton + Nicotinamide Adenine Dinucleotide - Reduced | mitochondrion | - | Hadh | -
3-Hydroxyacyl Coenzyme A Dehydrogenase (reversible) | 3-Oxo-4(R),8-Dimethyl-Nonanoyl Coenzyme A + Proton + Nicotinamide Adenine Dinucleotide - Reduced => 3(S)-Hydroxy-4(R),8-Dimethyl-Nonanoyl Coenzyme A + Nicotinamide Adenine Dinucleotide | mitochondrion | - | Hsd17b10 | -
3-Hydroxyacyl Coenzyme A Dehydrogenase | 3(S)-Hydroxy-4(R),8-Dimethyl-Nonanoyl Coenzyme A + Nicotinamide Adenine Dinucleotide => 3-Oxo-4(R),8-Dimethyl-Nonanoyl Coenzyme A + Proton + Nicotinamide Adenine Dinucleotide - Reduced | mitochondrion | - | Hsd17b10 | -
3-Hydroxyacyl Coenzyme A Dehydrogenase (reversible) | 3-Oxo-4(R),8-Dimethyl-Nonanoyl Coenzyme A + Proton + Nicotinamide Adenine Dinucleotide - Reduced => 3(S)-Hydroxy-4(R),8-Dimethyl-Nonanoyl Coenzyme A + Nicotinamide Adenine Dinucleotide | mitochondrion | - | Hadhb | -
3-Hydroxyacyl Coenzyme A Dehydrogenase | 3(S)-Hydroxy-4(R),8-Dimethyl-Nonanoyl Coenzyme A + Nicotinamide Adenine Dinucleotide => 3-Oxo-4(R),8-Dimethyl-Nonanoyl Coenzyme A + Proton + Nicotinamide Adenine Dinucleotide - Reduced | mitochondrion | - | Hadhb | -
Acetyl Coenzyme A C-Acyltransferase | 3-Oxo-4(R),8-Dimethyl-Nonanoyl Coenzyme A + Coenzyme A => 2(R),6-Dimethyl-Heptanoyl Coenzyme A + Acetyl Coenzyme A | mitochondrion | - | Acaa2 | -
Acetyl Coenzyme A C-Acyltransferase (reversible) | 2(R),6-Dimethyl-Heptanoyl Coenzyme A + Acetyl Coenzyme A => 3-Oxo-4(R),8-Dimethyl-Nonanoyl Coenzyme A + Coenzyme A | mitochondrion | - | Hadhb | -
Acetyl Coenzyme A C-Acyltransferase | 3-Oxo-4(R),8-Dimethyl-Nonanoyl Coenzyme A + Coenzyme A => 2(R),6-Dimethyl-Heptanoyl Coenzyme A + Acetyl Coenzyme A | mitochondrion | - | Hadhb | -
Acetyl Coenzyme A C-Acyltransferase (reversible) | 2(R),6-Dimethyl-Heptanoyl Coenzyme A + Acetyl Coenzyme A => 3-Oxo-4(R),8-Dimethyl-Nonanoyl Coenzyme A + Coenzyme A | mitochondrion | - | Hadha | -
Acetyl Coenzyme A C-Acyltransferase | 3-Oxo-4(R),8-Dimethyl-Nonanoyl Coenzyme A + Coenzyme A => 2(R),6-Dimethyl-Heptanoyl Coenzyme A + Acetyl Coenzyme A | mitochondrion | - | Hadha | -
Alpha-Methylacyl Coenzyme A Racemase (reversible) | 2(R),6-Dimethyl-Heptanoyl Coenzyme A => 2(S),6-Dimethyl-Heptanoyl Coenzyme A | mitochondrion | - | Amacr | -
RE3185M | 2(S),6-Dimethyl-Heptanoyl Coenzyme A + Flavin Adenine Dinucleotide Oxidized => 2,6-Dimethyl-Trans-2-Heptenoyl Coenzyme A + Flavin Adenine Dinucleotide Reduced | mitochondrion | - | Acadm | -
RE3185M (reversible) | 2,6-Dimethyl-Trans-2-Heptenoyl Coenzyme A + Flavin Adenine Dinucleotide Reduced => 2(S),6-Dimethyl-Heptanoyl Coenzyme A + Flavin Adenine Dinucleotide Oxidized | mitochondrion | - | Acadm | -
RE3185M | 2(S),6-Dimethyl-Heptanoyl Coenzyme A + Flavin Adenine Dinucleotide Oxidized => 2,6-Dimethyl-Trans-2-Heptenoyl Coenzyme A + Flavin Adenine Dinucleotide Reduced | mitochondrion | - | Acadl | -
RE3185M (reversible) | 2,6-Dimethyl-Trans-2-Heptenoyl Coenzyme A + Flavin Adenine Dinucleotide Reduced => 2(S),6-Dimethyl-Heptanoyl Coenzyme A + Flavin Adenine Dinucleotide Oxidized | mitochondrion | - | Acadl | -
RE3185M | 2(S),6-Dimethyl-Heptanoyl Coenzyme A + Flavin Adenine Dinucleotide Oxidized => 2,6-Dimethyl-Trans-2-Heptenoyl Coenzyme A + Flavin Adenine Dinucleotide Reduced | mitochondrion | - | Acadsb | -
RE3185M (reversible) | 2,6-Dimethyl-Trans-2-Heptenoyl Coenzyme A + Flavin Adenine Dinucleotide Reduced => 2(S),6-Dimethyl-Heptanoyl Coenzyme A + Flavin Adenine Dinucleotide Oxidized | mitochondrion | - | Acadsb | -
Alpha-Methylacyl Coenzyme A Racemase | 2(S),6-Dimethyl-Heptanoyl Coenzyme A => 2(R),6-Dimethyl-Heptanoyl Coenzyme A | mitochondrion | - | Amacr | -
Enoyl Coenzyme A Hydratase | 2,6-Dimethyl-Trans-2-Heptenoyl Coenzyme A + Water => 3(S)-Hydroxy-2(S),6-Dimethyl-Heptanoyl Coenzyme A | mitochondrion | - | Echs1 | -
3-Hydroxyacyl Coenzyme A Dehydrogenase | 3(S)-Hydroxy-2(S),6-Dimethyl-Heptanoyl Coenzyme A + Nicotinamide Adenine Dinucleotide => 3-Oxo-(2S)-Methylisocapryloyl Coenzyme A + Proton + Nicotinamide Adenine Dinucleotide - Reduced | mitochondrion | - | Hadha | -
3-Hydroxyacyl Coenzyme A Dehydrogenase (reversible) | 3-Oxo-(2S)-Methylisocapryloyl Coenzyme A + Proton + Nicotinamide Adenine Dinucleotide - Reduced => 3(S)-Hydroxy-2(S),6-Dimethyl-Heptanoyl Coenzyme A + Nicotinamide Adenine Dinucleotide | mitochondrion | - | Hadha | -
3-Hydroxyacyl Coenzyme A Dehydrogenase | 3(S)-Hydroxy-2(S),6-Dimethyl-Heptanoyl Coenzyme A + Nicotinamide Adenine Dinucleotide => 3-Oxo-(2S)-Methylisocapryloyl Coenzyme A + Proton + Nicotinamide Adenine Dinucleotide - Reduced | mitochondrion | - | Hsd17b4 | -
3-Hydroxyacyl Coenzyme A Dehydrogenase (reversible) | 3-Oxo-(2S)-Methylisocapryloyl Coenzyme A + Proton + Nicotinamide Adenine Dinucleotide - Reduced => 3(S)-Hydroxy-2(S),6-Dimethyl-Heptanoyl Coenzyme A + Nicotinamide Adenine Dinucleotide | mitochondrion | - | Hsd17b4 | -
3-Hydroxyacyl Coenzyme A Dehydrogenase | 3(S)-Hydroxy-2(S),6-Dimethyl-Heptanoyl Coenzyme A + Nicotinamide Adenine Dinucleotide => 3-Oxo-(2S)-Methylisocapryloyl Coenzyme A + Proton + Nicotinamide Adenine Dinucleotide - Reduced | mitochondrion | - | Ehhadh | -
3-Hydroxyacyl Coenzyme A Dehydrogenase (reversible) | 3-Oxo-(2S)-Methylisocapryloyl Coenzyme A + Proton + Nicotinamide Adenine Dinucleotide - Reduced => 3(S)-Hydroxy-2(S),6-Dimethyl-Heptanoyl Coenzyme A + Nicotinamide Adenine Dinucleotide | mitochondrion | - | Ehhadh | -
3-Hydroxyacyl Coenzyme A Dehydrogenase | 3(S)-Hydroxy-2(S),6-Dimethyl-Heptanoyl Coenzyme A + Nicotinamide Adenine Dinucleotide => 3-Oxo-(2S)-Methylisocapryloyl Coenzyme A + Proton + Nicotinamide Adenine Dinucleotide - Reduced | mitochondrion | - | Hadh | -
3-Hydroxyacyl Coenzyme A Dehydrogenase (reversible) | 3-Oxo-(2S)-Methylisocapryloyl Coenzyme A + Proton + Nicotinamide Adenine Dinucleotide - Reduced => 3(S)-Hydroxy-2(S),6-Dimethyl-Heptanoyl Coenzyme A + Nicotinamide Adenine Dinucleotide | mitochondrion | - | Hadh | -
3-Hydroxyacyl Coenzyme A Dehydrogenase | 3(S)-Hydroxy-2(S),6-Dimethyl-Heptanoyl Coenzyme A + Nicotinamide Adenine Dinucleotide => 3-Oxo-(2S)-Methylisocapryloyl Coenzyme A + Proton + Nicotinamide Adenine Dinucleotide - Reduced | mitochondrion | - | Hsd17b10 | -
3-Hydroxyacyl Coenzyme A Dehydrogenase (reversible) | 3-Oxo-(2S)-Methylisocapryloyl Coenzyme A + Proton + Nicotinamide Adenine Dinucleotide - Reduced => 3(S)-Hydroxy-2(S),6-Dimethyl-Heptanoyl Coenzyme A + Nicotinamide Adenine Dinucleotide | mitochondrion | - | Hsd17b10 | -
3-Hydroxyacyl Coenzyme A Dehydrogenase | 3(S)-Hydroxy-2(S),6-Dimethyl-Heptanoyl Coenzyme A + Nicotinamide Adenine Dinucleotide => 3-Oxo-(2S)-Methylisocapryloyl Coenzyme A + Proton + Nicotinamide Adenine Dinucleotide - Reduced | mitochondrion | - | Hadhb | -
3-Hydroxyacyl Coenzyme A Dehydrogenase (reversible) | 3-Oxo-(2S)-Methylisocapryloyl Coenzyme A + Proton + Nicotinamide Adenine Dinucleotide - Reduced => 3(S)-Hydroxy-2(S),6-Dimethyl-Heptanoyl Coenzyme A + Nicotinamide Adenine Dinucleotide | mitochondrion | - | Hadhb | -
Enoyl Coenzyme A Hydratase (reversible) | 3(S)-Hydroxy-2(S),6-Dimethyl-Heptanoyl Coenzyme A => 2,6-Dimethyl-Trans-2-Heptenoyl Coenzyme A + Water | mitochondrion | - | Echs1 | -
Enoyl Coenzyme A Hydratase | 2,6-Dimethyl-Trans-2-Heptenoyl Coenzyme A + Water => 3(S)-Hydroxy-2(S),6-Dimethyl-Heptanoyl Coenzyme A | mitochondrion | - | Hadha | -
Enoyl Coenzyme A Hydratase (reversible) | 3(S)-Hydroxy-2(S),6-Dimethyl-Heptanoyl Coenzyme A => 2,6-Dimethyl-Trans-2-Heptenoyl Coenzyme A + Water | mitochondrion | - | Hadha | -
Enoyl Coenzyme A Hydratase | 2,6-Dimethyl-Trans-2-Heptenoyl Coenzyme A + Water => 3(S)-Hydroxy-2(S),6-Dimethyl-Heptanoyl Coenzyme A | mitochondrion | - | Ehhadh | -
Enoyl Coenzyme A Hydratase (reversible) | 3(S)-Hydroxy-2(S),6-Dimethyl-Heptanoyl Coenzyme A => 2,6-Dimethyl-Trans-2-Heptenoyl Coenzyme A + Water | mitochondrion | - | Ehhadh | -
Enoyl Coenzyme A Hydratase | 2,6-Dimethyl-Trans-2-Heptenoyl Coenzyme A + Water => 3(S)-Hydroxy-2(S),6-Dimethyl-Heptanoyl Coenzyme A | mitochondrion | - | Hadhb | -
Enoyl Coenzyme A Hydratase (reversible) | 3(S)-Hydroxy-2(S),6-Dimethyl-Heptanoyl Coenzyme A => 2,6-Dimethyl-Trans-2-Heptenoyl Coenzyme A + Water | mitochondrion | - | Hadhb | -
Acetyl Coenzyme A C-Acyltransferase | 3-Oxo-(2S)-Methylisocapryloyl Coenzyme A + Coenzyme A => 4-Methyl-Pentanoyl Coenzyme A + Propanoyl Coenzyme A | mitochondrion | - | Acaa2 | -
RE3186M | 4-Methyl-Pentanoyl Coenzyme A + Flavin Adenine Dinucleotide Oxidized => 4-Methyl-Trans-2-Pentenoyl Coenzyme A + Flavin Adenine Dinucleotide Reduced | mitochondrion | - | Acadm | -
RE3186M (reversible) | 4-Methyl-Trans-2-Pentenoyl Coenzyme A + Flavin Adenine Dinucleotide Reduced => 4-Methyl-Pentanoyl Coenzyme A + Flavin Adenine Dinucleotide Oxidized | mitochondrion | - | Acadm | -
RE3186M | 4-Methyl-Pentanoyl Coenzyme A + Flavin Adenine Dinucleotide Oxidized => 4-Methyl-Trans-2-Pentenoyl Coenzyme A + Flavin Adenine Dinucleotide Reduced | mitochondrion | - | Acadl | -
RE3186M (reversible) | 4-Methyl-Trans-2-Pentenoyl Coenzyme A + Flavin Adenine Dinucleotide Reduced => 4-Methyl-Pentanoyl Coenzyme A + Flavin Adenine Dinucleotide Oxidized | mitochondrion | - | Acadl | -
RE3186M | 4-Methyl-Pentanoyl Coenzyme A + Flavin Adenine Dinucleotide Oxidized => 4-Methyl-Trans-2-Pentenoyl Coenzyme A + Flavin Adenine Dinucleotide Reduced | mitochondrion | - | Acadsb | -
RE3186M (reversible) | 4-Methyl-Trans-2-Pentenoyl Coenzyme A + Flavin Adenine Dinucleotide Reduced => 4-Methyl-Pentanoyl Coenzyme A + Flavin Adenine Dinucleotide Oxidized | mitochondrion | - | Acadsb | -
Acetyl Coenzyme A C-Acyltransferase (reversible) | 4-Methyl-Pentanoyl Coenzyme A + Propanoyl Coenzyme A => 3-Oxo-(2S)-Methylisocapryloyl Coenzyme A + Coenzyme A | mitochondrion | - | Acaa2 | -
Acetyl Coenzyme A C-Acyltransferase | 3-Oxo-(2S)-Methylisocapryloyl Coenzyme A + Coenzyme A => 4-Methyl-Pentanoyl Coenzyme A + Propanoyl Coenzyme A | mitochondrion | - | Hadhb | -
Acetyl Coenzyme A C-Acyltransferase (reversible) | 4-Methyl-Pentanoyl Coenzyme A + Propanoyl Coenzyme A => 3-Oxo-(2S)-Methylisocapryloyl Coenzyme A + Coenzyme A | mitochondrion | - | Hadhb | -
Acetyl Coenzyme A C-Acyltransferase | 3-Oxo-(2S)-Methylisocapryloyl Coenzyme A + Coenzyme A => 4-Methyl-Pentanoyl Coenzyme A + Propanoyl Coenzyme A | mitochondrion | - | Hadha | -
Acetyl Coenzyme A C-Acyltransferase (reversible) | 4-Methyl-Pentanoyl Coenzyme A + Propanoyl Coenzyme A => 3-Oxo-(2S)-Methylisocapryloyl Coenzyme A + Coenzyme A | mitochondrion | - | Hadha | -
Carnitine O-aceyltransferase, mitochondrial (reversible) | L-Carnitine + Propanoyl Coenzyme A => Coenzyme A + O-Propanoylcarnitine | mitochondrion | - | Crat | -
Carnitine O-aceyltransferase, mitochondrial | Coenzyme A + O-Propanoylcarnitine => L-Carnitine + Propanoyl Coenzyme A | mitochondrion | - | Crat | -
Carnitine transferase (reversible) | Adrenoyl Coenzyme A + L-Carnitine => Ocosatetraenoylcarnitine + Coenzyme A | mitochondrion | - | Cpt2 | -
Carnitine transferase | Ocosatetraenoylcarnitine + Coenzyme A => Adrenoyl Coenzyme A + L-Carnitine | mitochondrion | - | Cpt2 | -
Beta oxidation of long chain fatty acid | Adrenoyl Coenzyme A + Coenzyme A + Flavin Adenine Dinucleotide Oxidized + Water + Nicotinamide Adenine Dinucleotide => Acetyl Coenzyme A + Arachidonoyl Coenzyme A + Flavin Adenine Dinucleotide Reduced + Proton + Nicotinamide Adenine Dinucleotide - Reduced | mitochondrion | - | Acadm | -
Acetyl Coenzyme A C-Acyltransferase (reversible) | Acetyl Coenzyme A + Isobutyryl Coenzyme A => 3-Oxo-4-Methyl-Pentanoyl Coenzyme A + Coenzyme A | mitochondrion | - | Acaa2 | -
3-Hydroxyacyl Coenzyme A Dehydrogenase (reversible) | 3-Oxo-4-Methyl-Pentanoyl Coenzyme A + Proton + Nicotinamide Adenine Dinucleotide - Reduced => 3(S)-Hydroxy-4-Methyl-Pentanoyl Coenzyme A + Nicotinamide Adenine Dinucleotide | mitochondrion | - | Hadha | -
3-Hydroxyacyl Coenzyme A Dehydrogenase | 3(S)-Hydroxy-4-Methyl-Pentanoyl Coenzyme A + Nicotinamide Adenine Dinucleotide => 3-Oxo-4-Methyl-Pentanoyl Coenzyme A + Proton + Nicotinamide Adenine Dinucleotide - Reduced | mitochondrion | - | Hadha | -
3-Hydroxyacyl Coenzyme A Dehydrogenase (reversible) | 3-Oxo-4-Methyl-Pentanoyl Coenzyme A + Proton + Nicotinamide Adenine Dinucleotide - Reduced => 3(S)-Hydroxy-4-Methyl-Pentanoyl Coenzyme A + Nicotinamide Adenine Dinucleotide | mitochondrion | - | Hsd17b4 | -
3-Hydroxyacyl Coenzyme A Dehydrogenase | 3(S)-Hydroxy-4-Methyl-Pentanoyl Coenzyme A + Nicotinamide Adenine Dinucleotide => 3-Oxo-4-Methyl-Pentanoyl Coenzyme A + Proton + Nicotinamide Adenine Dinucleotide - Reduced | mitochondrion | - | Hsd17b4 | -
3-Hydroxyacyl Coenzyme A Dehydrogenase (reversible) | 3-Oxo-4-Methyl-Pentanoyl Coenzyme A + Proton + Nicotinamide Adenine Dinucleotide - Reduced => 3(S)-Hydroxy-4-Methyl-Pentanoyl Coenzyme A + Nicotinamide Adenine Dinucleotide | mitochondrion | - | Ehhadh | -
3-Hydroxyacyl Coenzyme A Dehydrogenase | 3(S)-Hydroxy-4-Methyl-Pentanoyl Coenzyme A + Nicotinamide Adenine Dinucleotide => 3-Oxo-4-Methyl-Pentanoyl Coenzyme A + Proton + Nicotinamide Adenine Dinucleotide - Reduced | mitochondrion | - | Ehhadh | -
3-Hydroxyacyl Coenzyme A Dehydrogenase (reversible) | 3-Oxo-4-Methyl-Pentanoyl Coenzyme A + Proton + Nicotinamide Adenine Dinucleotide - Reduced => 3(S)-Hydroxy-4-Methyl-Pentanoyl Coenzyme A + Nicotinamide Adenine Dinucleotide | mitochondrion | - | Hadh | -
3-Hydroxyacyl Coenzyme A Dehydrogenase | 3(S)-Hydroxy-4-Methyl-Pentanoyl Coenzyme A + Nicotinamide Adenine Dinucleotide => 3-Oxo-4-Methyl-Pentanoyl Coenzyme A + Proton + Nicotinamide Adenine Dinucleotide - Reduced | mitochondrion | - | Hadh | -
3-Hydroxyacyl Coenzyme A Dehydrogenase (reversible) | 3-Oxo-4-Methyl-Pentanoyl Coenzyme A + Proton + Nicotinamide Adenine Dinucleotide - Reduced => 3(S)-Hydroxy-4-Methyl-Pentanoyl Coenzyme A + Nicotinamide Adenine Dinucleotide | mitochondrion | - | Hsd17b10 | -
3-Hydroxyacyl Coenzyme A Dehydrogenase | 3(S)-Hydroxy-4-Methyl-Pentanoyl Coenzyme A + Nicotinamide Adenine Dinucleotide => 3-Oxo-4-Methyl-Pentanoyl Coenzyme A + Proton + Nicotinamide Adenine Dinucleotide - Reduced | mitochondrion | - | Hsd17b10 | -
3-Hydroxyacyl Coenzyme A Dehydrogenase (reversible) | 3-Oxo-4-Methyl-Pentanoyl Coenzyme A + Proton + Nicotinamide Adenine Dinucleotide - Reduced => 3(S)-Hydroxy-4-Methyl-Pentanoyl Coenzyme A + Nicotinamide Adenine Dinucleotide | mitochondrion | - | Hadhb | -
3-Hydroxyacyl Coenzyme A Dehydrogenase | 3(S)-Hydroxy-4-Methyl-Pentanoyl Coenzyme A + Nicotinamide Adenine Dinucleotide => 3-Oxo-4-Methyl-Pentanoyl Coenzyme A + Proton + Nicotinamide Adenine Dinucleotide - Reduced | mitochondrion | - | Hadhb | -
Acetyl Coenzyme A C-Acyltransferase | 3-Oxo-4-Methyl-Pentanoyl Coenzyme A + Coenzyme A => Acetyl Coenzyme A + Isobutyryl Coenzyme A | mitochondrion | - | Acaa2 | -
Acetyl Coenzyme A C-Acyltransferase (reversible) | Acetyl Coenzyme A + Isobutyryl Coenzyme A => 3-Oxo-4-Methyl-Pentanoyl Coenzyme A + Coenzyme A | mitochondrion | - | Hadhb | -
Acetyl Coenzyme A C-Acyltransferase | 3-Oxo-4-Methyl-Pentanoyl Coenzyme A + Coenzyme A => Acetyl Coenzyme A + Isobutyryl Coenzyme A | mitochondrion | - | Hadhb | -
Acetyl Coenzyme A C-Acyltransferase (reversible) | Acetyl Coenzyme A + Isobutyryl Coenzyme A => 3-Oxo-4-Methyl-Pentanoyl Coenzyme A + Coenzyme A | mitochondrion | - | Hadha | -
Acetyl Coenzyme A C-Acyltransferase | 3-Oxo-4-Methyl-Pentanoyl Coenzyme A + Coenzyme A => Acetyl Coenzyme A + Isobutyryl Coenzyme A | mitochondrion | - | Hadha | -
Enoyl Coenzyme A Hydratase (reversible) | 3(S)-Hydroxy-4-Methyl-Pentanoyl Coenzyme A => 4-Methyl-Trans-2-Pentenoyl Coenzyme A + Water | mitochondrion | - | Echs1 | -
Enoyl Coenzyme A Hydratase | 4-Methyl-Trans-2-Pentenoyl Coenzyme A + Water => 3(S)-Hydroxy-4-Methyl-Pentanoyl Coenzyme A | mitochondrion | - | Echs1 | -
Enoyl Coenzyme A Hydratase (reversible) | 3(S)-Hydroxy-4-Methyl-Pentanoyl Coenzyme A => 4-Methyl-Trans-2-Pentenoyl Coenzyme A + Water | mitochondrion | - | Hadha | -
Enoyl Coenzyme A Hydratase | 4-Methyl-Trans-2-Pentenoyl Coenzyme A + Water => 3(S)-Hydroxy-4-Methyl-Pentanoyl Coenzyme A | mitochondrion | - | Hadha | -
Enoyl Coenzyme A Hydratase (reversible) | 3(S)-Hydroxy-4-Methyl-Pentanoyl Coenzyme A => 4-Methyl-Trans-2-Pentenoyl Coenzyme A + Water | mitochondrion | - | Ehhadh | -
Enoyl Coenzyme A Hydratase | 4-Methyl-Trans-2-Pentenoyl Coenzyme A + Water => 3(S)-Hydroxy-4-Methyl-Pentanoyl Coenzyme A | mitochondrion | - | Ehhadh | -
Enoyl Coenzyme A Hydratase (reversible) | 3(S)-Hydroxy-4-Methyl-Pentanoyl Coenzyme A => 4-Methyl-Trans-2-Pentenoyl Coenzyme A + Water | mitochondrion | - | Hadhb | -
Enoyl Coenzyme A Hydratase | 4-Methyl-Trans-2-Pentenoyl Coenzyme A + Water => 3(S)-Hydroxy-4-Methyl-Pentanoyl Coenzyme A | mitochondrion | - | Hadhb | -
Arachidonic acid transport into the mitochondria (reversible) | Arachidonoyl Coenzyme A + L-Carnitine => C20:4 Carnitine + Coenzyme A | mitochondrion | - | Cpt2 | -
Arachidonic acid transport into the mitochondria | C20:4 Carnitine + Coenzyme A => Arachidonoyl Coenzyme A + L-Carnitine | mitochondrion | - | Cpt2 | -
Beta oxidation of long chain fatty acid | Arachidonoyl Coenzyme A + 9 Coenzyme A + 5 Flavin Adenine Dinucleotide Oxidized + 9 Water + 9 Nicotinamide Adenine Dinucleotide => 10 Acetyl Coenzyme A + 5 Flavin Adenine Dinucleotide Reduced + 9 Proton + 9 Nicotinamide Adenine Dinucleotide - Reduced | mitochondrion | - | Acads | -
Beta oxidation of long chain fatty acid | Arachidonoyl Coenzyme A + 9 Coenzyme A + 5 Flavin Adenine Dinucleotide Oxidized + 9 Water + 9 Nicotinamide Adenine Dinucleotide => 10 Acetyl Coenzyme A + 5 Flavin Adenine Dinucleotide Reduced + 9 Proton + 9 Nicotinamide Adenine Dinucleotide - Reduced | mitochondrion | - | Acadm | -
Acyl Coenzyme A Oxidase | Arachidonoyl Coenzyme A + Oxygen => 2-Trans-Cis,Cis,Cis,Cis-4,8,11,14-Eicosapentaenoyl Coenzyme A + Hydrogen Peroxide | mitochondrion | - | Acox1 | -
Carnitine transferase (reversible) | Arachidoyl Coenzyme A + L-Carnitine => Eicosanoylcarnitine + Coenzyme A | mitochondrion | - | Cpt2 | -
Carnitine transferase | Eicosanoylcarnitine + Coenzyme A => Arachidoyl Coenzyme A + L-Carnitine | mitochondrion | - | Cpt2 | -
Beta oxidation of long chain fatty acid | Arachidoyl Coenzyme A + Coenzyme A + Flavin Adenine Dinucleotide Oxidized + Water + Nicotinamide Adenine Dinucleotide => Acetyl Coenzyme A + Flavin Adenine Dinucleotide Reduced + Proton + Nicotinamide Adenine Dinucleotide - Reduced + Stearoyl Coenzyme A (N-C18:0 Coenzyme A) | mitochondrion | - | Acads | -
Carnitine O-stearoyl transferase (reversible) | L-Carnitine + Stearoyl Coenzyme A (N-C18:0 Coenzyme A) => Coenzyme A + O-Octadecanoyl-R-Carnitine | mitochondrion | - | Cpt2 | -
Carnitine O-stearoyl transferase | Coenzyme A + O-Octadecanoyl-R-Carnitine => L-Carnitine + Stearoyl Coenzyme A (N-C18:0 Coenzyme A) | mitochondrion | - | Cpt2 | -
DMNONCRNCPT2 (reversible) | L-Carnitine + 4,8 Dimethylnonanoyl Coenzyme A => Coenzyme A + 4,8-Dimethylnonanoyl Carnitine | mitochondrion | - | - | -
DMNONCRNCPT2 | Coenzyme A + 4,8-Dimethylnonanoyl Carnitine => L-Carnitine + 4,8 Dimethylnonanoyl Coenzyme A | mitochondrion | - | - | -
C160 transport into the mitochondria (reversible) | L-Carnitine + Palmitoyl Coenzyme A (N-C16:0 Coenzyme A) => Coenzyme A + L-Palmitoylcarnitine | mitochondrion | 2.3.1.21 | Cpt2 | -
C160 transport into the mitochondria | Coenzyme A + L-Palmitoylcarnitine => L-Carnitine + Palmitoyl Coenzyme A (N-C16:0 Coenzyme A) | mitochondrion | 2.3.1.21 | Cpt2 | -
C160 transport into the mitochondria (reversible) | L-Carnitine + Palmitoyl Coenzyme A (N-C16:0 Coenzyme A) => Coenzyme A + L-Palmitoylcarnitine | mitochondrion | 2.3.1.21 | Cpt1a | -
C160 transport into the mitochondria | Coenzyme A + L-Palmitoylcarnitine => L-Carnitine + Palmitoyl Coenzyme A (N-C16:0 Coenzyme A) | mitochondrion | 2.3.1.21 | Cpt1a | -
C161 transport into the mitochondria (reversible) | L-Carnitine + Trans-Hexadec-2-Enoyl Coenzyme A => Coenzyme A + Trans-Hexadec-2-Enoyl Carnitine | mitochondrion | - | Cpt2 | -
C161 transport into the mitochondria | Coenzyme A + Trans-Hexadec-2-Enoyl Carnitine => L-Carnitine + Trans-Hexadec-2-Enoyl Coenzyme A | mitochondrion | - | Cpt2 | -
C161 transport into the mitochondria (reversible) | L-Carnitine + Palmitoleyl Coenzyme A => Coenzyme A + Palmitoleoyl-Carnitine | mitochondrion | - | Cpt2 | -
C161 transport into the mitochondria | Coenzyme A + Palmitoleoyl-Carnitine => L-Carnitine + Palmitoleyl Coenzyme A | mitochondrion | - | Cpt2 | -
Carnitine octadecenoyl transferase (reversible) | L-Carnitine + Octadecenoyl Coenzyme A (N-C18:1 Coenzyme A) => Coenzyme A + L-Oleoylcarnitine | mitochondrion | - | Cpt2 | -
Carnitine octadecenoyl transferase | Coenzyme A + L-Oleoylcarnitine => L-Carnitine + Octadecenoyl Coenzyme A (N-C18:1 Coenzyme A) | mitochondrion | - | Cpt2 | -
C226 transport into the mitochondria (reversible) | Cervonyl Coenzyme A + L-Carnitine => Docosahexaenoylcarnitine + Coenzyme A | mitochondrion | - | Cpt2 | -
C226 transport into the mitochondria | Docosahexaenoylcarnitine + Coenzyme A => Cervonyl Coenzyme A + L-Carnitine | mitochondrion | - | Cpt2 | -
Beta oxidation of long chain fatty acid | Cervonyl Coenzyme A + Coenzyme A + Water + Nicotinamide Adenine Dinucleotide => Acetyl Coenzyme A + Proton + Nicotinamide Adenine Dinucleotide - Reduced + Eicosa-5,8,11,14,17-All-Cis-Pentaenoyl Coenzyme A | mitochondrion | - | Acads | -
Beta oxidation of fatty acid | Coenzyme A + Water + Nicotinamide Adenine Dinucleotide + Eicosa-5,8,11,14,17-All-Cis-Pentaenoyl Coenzyme A => Acetyl Coenzyme A + Proton + Nicotinamide Adenine Dinucleotide - Reduced + Stearidonoyl Coenzyme A | mitochondrion | - | Acadm | -
Beta oxidation of fatty acid | 5 Coenzyme A + Flavin Adenine Dinucleotide Oxidized + 5 Water + 5 Nicotinamide Adenine Dinucleotide + Stearidonoyl Coenzyme A => 5 Acetyl Coenzyme A + Flavin Adenine Dinucleotide Reduced + 5 Proton + 5 Nicotinamide Adenine Dinucleotide - Reduced + Octanoyl Coenzyme A (N-C8:0 Coenzyme A) | mitochondrion | - | Acadm | -
Beta oxidation of med/long chain fatty acid | 3 Coenzyme A + 3 Flavin Adenine Dinucleotide Oxidized + 3 Water + 3 Nicotinamide Adenine Dinucleotide + Octanoyl Coenzyme A (N-C8:0 Coenzyme A) => 4 Acetyl Coenzyme A + 3 Flavin Adenine Dinucleotide Reduced + 3 Proton + 3 Nicotinamide Adenine Dinucleotide - Reduced | mitochondrion | - | Acads | -
Beta oxidation of med/long chain fatty acid | 3 Coenzyme A + 3 Flavin Adenine Dinucleotide Oxidized + 3 Water + 3 Nicotinamide Adenine Dinucleotide + Octanoyl Coenzyme A (N-C8:0 Coenzyme A) => 4 Acetyl Coenzyme A + 3 Flavin Adenine Dinucleotide Reduced + 3 Proton + 3 Nicotinamide Adenine Dinucleotide - Reduced | mitochondrion | - | Acadm | -
Fatty Acid Beta Oxidation (C8->C6), Mitochondrial | Coenzyme A + Flavin Adenine Dinucleotide Oxidized + Water + Nicotinamide Adenine Dinucleotide + Octanoyl Coenzyme A (N-C8:0 Coenzyme A) => Acetyl Coenzyme A + Flavin Adenine Dinucleotide Reduced + Proton + Hexanoyl Coenzyme A (N-C6:0Coenzyme A) + Nicotinamide Adenine Dinucleotide - Reduced | mitochondrion | - | Acadm and Echs1 and Hadh and Acaa2 | -
Acyl-CoA dehydrogenase (6:0) | Flavin Adenine Dinucleotide Oxidized + Hexanoyl Coenzyme A (N-C6:0Coenzyme A) => Flavin Adenine Dinucleotide Reduced + Trans-Hex-2-Enoyl Coenzyme A | mitochondrion | - | Acadsb | -
Trans-2-enoyl-CoA reductase (NADPH) (C6:0) | Proton + Trans-Hex-2-Enoyl Coenzyme A + Nicotinamide Adenine Dinucleotide Phosphate - Reduced => Hexanoyl Coenzyme A (N-C6:0Coenzyme A) + Nicotinamide Adenine Dinucleotide Phosphate | mitochondrion | 1.3.1.8 | Pecr | -
Trans-2-enoyl-CoA reductase (NADPH) (C6:0) (reversible) | Hexanoyl Coenzyme A (N-C6:0Coenzyme A) + Nicotinamide Adenine Dinucleotide Phosphate => Proton + Trans-Hex-2-Enoyl Coenzyme A + Nicotinamide Adenine Dinucleotide Phosphate - Reduced | mitochondrion | 1.3.1.8 | Pecr | -
Trans-2-enoyl-CoA reductase (NADPH) (C6:0) | Proton + Trans-Hex-2-Enoyl Coenzyme A + Nicotinamide Adenine Dinucleotide Phosphate - Reduced => Hexanoyl Coenzyme A (N-C6:0Coenzyme A) + Nicotinamide Adenine Dinucleotide Phosphate | mitochondrion | 1.3.1.8 | Mecr | -
Trans-2-enoyl-CoA reductase (NADPH) (C6:0) (reversible) | Hexanoyl Coenzyme A (N-C6:0Coenzyme A) + Nicotinamide Adenine Dinucleotide Phosphate => Proton + Trans-Hex-2-Enoyl Coenzyme A + Nicotinamide Adenine Dinucleotide Phosphate - Reduced | mitochondrion | 1.3.1.8 | Mecr | -
Fatty Acid Beta Oxidation (C6:1->C4:0), Mitochondrial | Coenzyme A + Water + Trans-Hex-2-Enoyl Coenzyme A + Nicotinamide Adenine Dinucleotide => Acetyl Coenzyme A + Butanoyl Coenzyme A + Proton + Nicotinamide Adenine Dinucleotide - Reduced | mitochondrion | - | Echs1 and Hadh and Acaa2 | -
Transport of butyryl carnitine in the mitochondrial matrix for final hydrolysis (reversible) | Butanoyl Coenzyme A + L-Carnitine => Butyryl Carnitine + Coenzyme A | mitochondrion | - | Cpt2 | -
Transport of butyryl carnitine in the mitochondrial matrix for final hydrolysis | Butyryl Carnitine + Coenzyme A => Butanoyl Coenzyme A + L-Carnitine | mitochondrion | - | Cpt2 | -
Beta oxidation of med/long chain fatty acid | Butanoyl Coenzyme A + Coenzyme A + Flavin Adenine Dinucleotide Oxidized + Water + Nicotinamide Adenine Dinucleotide => 2 Acetyl Coenzyme A + Flavin Adenine Dinucleotide Reduced + Proton + Nicotinamide Adenine Dinucleotide - Reduced | mitochondrion | - | Acads and Echs1 and Hadh and Acaa2 | -
Facilitated diffusion | Butanoyl Coenzyme A [mitochondrion] + L-Carnitine [cytoplasm] => Butanoyl Coenzyme A [cytoplasm] + L-Carnitine [mitochondrion] | several | - | - | -
Production of butyrylcarnitine | Butanoyl Coenzyme A + L-Carnitine => Butyryl Carnitine + Coenzyme A | cytoplasm | - | Cpt1a | -
Production of butyrylcarnitine (reversible) | Butyryl Carnitine + Coenzyme A => Butanoyl Coenzyme A + L-Carnitine | cytoplasm | - | Cpt1a | -
Production of butyrylcarnitine | Butanoyl Coenzyme A + L-Carnitine => Butyryl Carnitine + Coenzyme A | cytoplasm | - | Cpt1b | -
Production of butyrylcarnitine (reversible) | Butyryl Carnitine + Coenzyme A => Butanoyl Coenzyme A + L-Carnitine | cytoplasm | - | Cpt1b | -
Production of butyrylcarnitine | Butanoyl Coenzyme A + L-Carnitine => Butyryl Carnitine + Coenzyme A | cytoplasm | - | Cpt1c | -
Production of butyrylcarnitine (reversible) | Butyryl Carnitine + Coenzyme A => Butanoyl Coenzyme A + L-Carnitine | cytoplasm | - | Cpt1c | -
Formation of Ethylmalonyl Coa | Butanoyl Coenzyme A + Carbon Dioxide => Ethylmalonyl Coenzyme A + Proton | cytoplasm | - | - | -
Formation of Ethylmalonic Acid | Ethylmalonyl Coenzyme A + Water => Coenzyme A + Ethylmalonic Acid + Proton | cytoplasm | - | - | -
Formation of Methyl-Succinyl Coa | Ethylmalonyl Coenzyme A => Methyl-Succinyl Coenzyme A | cytoplasm | - | - | -
Formation of Methyl-Succinate | Water + Methyl-Succinyl Coenzyme A => Coenzyme A + Proton + Methyl-Succinate | cytoplasm | - | - | -
Facilitated diffusion (reversible) | Butanoyl Coenzyme A [cytoplasm] + L-Carnitine [mitochondrion] => Butanoyl Coenzyme A [mitochondrion] + L-Carnitine [cytoplasm] | several | - | - | -
Production of Dodecanoylcarnitine | L-Carnitine + Lauroyl Coenzyme A => Coenzyme A + Lauroyl Carnitine | cytoplasm | - | Cpt1a | -
Production of Dodecanoylcarnitine (reversible) | Coenzyme A + Lauroyl Carnitine => L-Carnitine + Lauroyl Coenzyme A | cytoplasm | - | Cpt1a | -
Production of Dodecanoylcarnitine | L-Carnitine + Lauroyl Coenzyme A => Coenzyme A + Lauroyl Carnitine | cytoplasm | - | Cpt1b | -
Production of Dodecanoylcarnitine (reversible) | Coenzyme A + Lauroyl Carnitine => L-Carnitine + Lauroyl Coenzyme A | cytoplasm | - | Cpt1b | -
Production of Dodecanoylcarnitine | L-Carnitine + Lauroyl Coenzyme A => Coenzyme A + Lauroyl Carnitine | cytoplasm | - | Cpt1c | -
Production of Dodecanoylcarnitine (reversible) | Coenzyme A + Lauroyl Carnitine => L-Carnitine + Lauroyl Coenzyme A | cytoplasm | - | Cpt1c | -
Production of Dodecenoylcarnitine | L-Carnitine + Trans-Dodec-2-Enoyl Coenzyme A => Coenzyme A + Dodecenoyl Carnitine | cytoplasm | - | Cpt1a | -
Production of Dodecenoylcarnitine (reversible) | Coenzyme A + Dodecenoyl Carnitine => L-Carnitine + Trans-Dodec-2-Enoyl Coenzyme A | cytoplasm | - | Cpt1a | -
Production of Dodecenoylcarnitine | L-Carnitine + Trans-Dodec-2-Enoyl Coenzyme A => Coenzyme A + Dodecenoyl Carnitine | cytoplasm | - | Cpt1b | -
Production of Dodecenoylcarnitine (reversible) | Coenzyme A + Dodecenoyl Carnitine => L-Carnitine + Trans-Dodec-2-Enoyl Coenzyme A | cytoplasm | - | Cpt1b | -
Production of Dodecenoylcarnitine | L-Carnitine + Trans-Dodec-2-Enoyl Coenzyme A => Coenzyme A + Dodecenoyl Carnitine | cytoplasm | - | Cpt1c | -
Production of Dodecenoylcarnitine (reversible) | Coenzyme A + Dodecenoyl Carnitine => L-Carnitine + Trans-Dodec-2-Enoyl Coenzyme A | cytoplasm | - | Cpt1c | -
Production of 3-OHdodecanoylcarnitinec | (S)-3-Hydroxydodecanoyl Coenzyme A + L-Carnitine => 3-Hydroxydodecanoylcarnitine + Coenzyme A | cytoplasm | - | Cpt1a | -
Production of 3-OHdodecanoylcarnitinec (reversible) | 3-Hydroxydodecanoylcarnitine + Coenzyme A => (S)-3-Hydroxydodecanoyl Coenzyme A + L-Carnitine | cytoplasm | - | Cpt1a | -
Production of 3-OHdodecanoylcarnitinec | (S)-3-Hydroxydodecanoyl Coenzyme A + L-Carnitine => 3-Hydroxydodecanoylcarnitine + Coenzyme A | cytoplasm | - | Cpt1b | -
Production of 3-OHdodecanoylcarnitinec (reversible) | 3-Hydroxydodecanoylcarnitine + Coenzyme A => (S)-3-Hydroxydodecanoyl Coenzyme A + L-Carnitine | cytoplasm | - | Cpt1b | -
Production of 3-OHdodecanoylcarnitinec | (S)-3-Hydroxydodecanoyl Coenzyme A + L-Carnitine => 3-Hydroxydodecanoylcarnitine + Coenzyme A | cytoplasm | - | Cpt1c | -
Production of 3-OHdodecanoylcarnitinec (reversible) | 3-Hydroxydodecanoylcarnitine + Coenzyme A => (S)-3-Hydroxydodecanoyl Coenzyme A + L-Carnitine | cytoplasm | - | Cpt1c | -
Transport of (S)-3-Hydroxydodecanoyl-CoA from mitochondria into the cytosol (reversible) | (S)-3-Hydroxydodecanoyl Coenzyme A [cytoplasm] => (S)-3-Hydroxydodecanoyl Coenzyme A [mitochondrion] | several | - | Dbi | -
Enoyl-CoA hydratase (C12:0) | (S)-3-Hydroxydodecanoyl Coenzyme A => Trans-Dodec-2-Enoyl Coenzyme A + Water | mitochondrion | 4.2.1.17, 4.2.1.74 | Hadha and Ehhadh and Echs1 | -
Trans-2-enoyl-CoA reductase (NADPH) (C12:0) | Trans-Dodec-2-Enoyl Coenzyme A + Proton + Nicotinamide Adenine Dinucleotide Phosphate - Reduced => Lauroyl Coenzyme A + Nicotinamide Adenine Dinucleotide Phosphate | mitochondrion | 1.3.1.38, 1.3.1.8 | Pecr | -
Acyl-CoA dehydrogenase (12:0) | Lauroyl Coenzyme A + Flavin Adenine Dinucleotide Oxidized => Trans-Dodec-2-Enoyl Coenzyme A + Flavin Adenine Dinucleotide Reduced | mitochondrion | - | Acadvl | -
Trans-2-enoyl-CoA reductase (NADPH) (C12:0) | Trans-Dodec-2-Enoyl Coenzyme A + Proton + Nicotinamide Adenine Dinucleotide Phosphate - Reduced => Lauroyl Coenzyme A + Nicotinamide Adenine Dinucleotide Phosphate | mitochondrion | 1.3.1.38, 1.3.1.8 | Mecr | -
Acyl-CoA dehydrogenase (12:0) | Lauroyl Coenzyme A + Flavin Adenine Dinucleotide Oxidized => Trans-Dodec-2-Enoyl Coenzyme A + Flavin Adenine Dinucleotide Reduced | mitochondrion | - | Acadl | -
Dodecenoyl-Coenzyme A delta isomerase | Trans-Dodec-2-Enoyl Coenzyme A => Cis-Dodec-3-Enoyl Coenzyme A | mitochondrion | - | Eci1 | -
Dodecenoyl-Coenzyme A delta isomerase (reversible) | Cis-Dodec-3-Enoyl Coenzyme A => Trans-Dodec-2-Enoyl Coenzyme A | mitochondrion | - | Eci1 | -
Dodecenoyl-Coenzyme A delta isomerase | Trans-Dodec-2-Enoyl Coenzyme A => Cis-Dodec-3-Enoyl Coenzyme A | mitochondrion | - | Eci2 | -
Dodecenoyl-Coenzyme A delta isomerase (reversible) | Cis-Dodec-3-Enoyl Coenzyme A => Trans-Dodec-2-Enoyl Coenzyme A | mitochondrion | - | Eci2 | -
Enoyl-CoA hydratase (C12:0) (reversible) | Trans-Dodec-2-Enoyl Coenzyme A + Water => (S)-3-Hydroxydodecanoyl Coenzyme A | mitochondrion | 4.2.1.17, 4.2.1.74 | Hadha and Ehhadh and Echs1 | -
3-hydroxyacyl-CoA dehydrogenase (C12:0) (reversible) | (S)-3-Hydroxydodecanoyl Coenzyme A + Nicotinamide Adenine Dinucleotide => 3-Oxododecanoyl Coenzyme A + Proton + Nicotinamide Adenine Dinucleotide - Reduced | mitochondrion | 1.1.1.211, 1.1.1.35 | Hadha and Ehhadh and Hadh | -